Organism: Homo sapiens
Category: Metabolic

Description:
A triglyceride (TG, triacylglycerol, TAG, or triacylglyceride) is an ester derived from glycerol and three fatty acids. Triglycerides are the main constituents of body fat in humans and other animals, as well as vegetable fat. They are also present in the blood to enable the bidirectional transference of adipose fat and blood glucose from the liver, and are a major component of human skin oils. (Wikipedia) De novo biosynthesis of triglycerides is also known as the phosphatidic acid pathway, and it is mainly associated with the liver and adipose tissue. All membrane-localized enzymes are coloured dark green in the image. First, dihydroxyacetone phosphate (or glycerone phosphate) from glycolysis is used by the cytosolic enzyme glycerol-3-phosphate dehydrogenase [NAD(+)] to synthesize sn-glycerol 3-phosphate. Second, the mitochondrial outer membrane enzyme glycerol-3-phosphate acyltransferase esterifies an acyl-group to the sn-1 position of sn-glycerol 3-phosphate to form 1-acyl-sn-glycerol 3-phosphate (lysophosphatidic acid or LPA). The next three steps are localized to the endoplasmic reticulum membrane. The enzyme 1-acyl-sn-glycerol-3-phosphate acyltransferase converts LPA into phosphatidic acid (1,2-diacyl-sn-glycerol 3-phosphate) by esterifying an acyl-group to the sn-2 position of the glycerol backbone. Next, magnesium-dependent phosphatidate phosphatase catalyzes the conversion of phosphatidic acid into diacylglycerol. Last, the enzyme diacylglycerol O-acyltransferase synthesizes triacylglycerol from diacylglycerol and a fatty acyl-CoA.

Proteins:
Glycerol-3-phosphate acyltransferase 1, mitochondrial (GPAM, Q9HCL2); Glycerol-3-phosphate dehydrogenase [NAD(+)], cytoplasmic (GPD1, P21695); 1-acyl-sn-glycerol-3-phosphate acyltransferase alpha (AGPAT1, Q99943); Diacylglycerol O-acyltransferase 1 (DGAT1, O75907); Phosphatidate phosphatase LPIN1 (LPIN1, Q14693)

Metabolites:
Coenzyme A; DG(i-24:0/10:0/0:0); Decanoyl-CoA; Dihydroxyacetone phosphate; Glycerol 3-phosphate; Hydrogen Ion; Isononadecanoyl-CoA; Isotetracosanoyl-CoA; LPA(i-24:0/0:0); NAD; NADH; PA(i-24:0/10:0); Phosphate; TG(i-24:0/10:0/i-19:0); Water

Reactions and transport:
1. NADH + Dihydroxyacetone phosphate + Hydrogen Ion => NAD + Glycerol 3-phosphate; catalyst: Glycerol-3-phosphate dehydrogenase [NAD(+)], cytoplasmic (GPD1)
2. Isotetracosanoyl-CoA + Glycerol 3-phosphate => Coenzyme A + LPA(i-24:0/0:0); catalyst: Glycerol-3-phosphate acyltransferase 1, mitochondrial (GPAM)
3. LPA(i-24:0/0:0) + Decanoyl-CoA => Coenzyme A + PA(i-24:0/10:0); catalyst: 1-acyl-sn-glycerol-3-phosphate acyltransferase alpha (AGPAT1)
4. Water + PA(i-24:0/10:0) => DG(i-24:0/10:0/0:0) + Phosphate; catalyst: Phosphatidate phosphatase LPIN1 (LPIN1)
5. DG(i-24:0/10:0/0:0) + Isononadecanoyl-CoA => Coenzyme A + TG(i-24:0/10:0/i-19:0); catalyst: Diacylglycerol O-acyltransferase 1 (DGAT1)

Linked pathways:
Glycolysis via Dihydroxyacetone phosphate

References:
PMID 18238778, PMID 21873652, PMID 16214399, PMID 8944226, PMID 24549054, PMID 7772607, PMID 14702039, PMID 17974005

Pathway: De Novo Triacylglycerol Biosynthesis TG(i-24:0/10:0/i-19:0) (SMP0042475, PW043379)